Biosynthesis of cofactors - Vibrio cyclitrophicus (part 1 of 2)
KEGG pathway vcc01240
Organism: Vibrio cyclitrophicus (Prokaryotes > Bacteria > other Gammaproteobacteria > Vibrio)
The steps and any description are KEGG's general ones. This genome's genes are matched to them by orthology.
Class: Pathway map

[Heme biosynthesis, plants and bacteria, glutamate => heme (module M00121, complete in this genome)]
Step 1: L-Glutamate => L-Glutamyl-tRNA(Glu). tRNA(Glu) + L-Glutamate + ATP <=> L-Glutamyl-tRNA(Glu) + Diphosphate + AMP (R05578, EC 6.1.1.17). Catalysed by glutamyl-tRNA synthetase: gltX (FAZ90_11160).
Step 2: L-Glutamyl-tRNA(Glu) => (S)-4-Amino-5-oxopentanoate. L-Glutamyl-tRNA(Glu) + NADPH + H+ <=> (S)-4-Amino-5-oxopentanoate + tRNA(Glu) + NADP+ (R04109, EC 1.2.1.70). Catalysed by glutamyl-tRNA reductase: hemA (FAZ90_11245).
Step 3: (S)-4-Amino-5-oxopentanoate => 5-Aminolevulinate. 5-Aminolevulinate <=> (S)-4-Amino-5-oxopentanoate (R02272, EC 5.4.3.8). Catalysed by glutamate-1-semialdehyde 2,1-aminomutase: hemL (FAZ90_03005).
Step 4: 5-Aminolevulinate => Porphobilinogen. 2 5-Aminolevulinate <=> Porphobilinogen + 2 H2O (R00036, EC 4.2.1.24). Catalysed by porphobilinogen synthase: hemB (FAZ90_14625).
Step 5: Porphobilinogen => Hydroxymethylbilane. 4 Porphobilinogen + H2O <=> Hydroxymethylbilane + 4 Ammonia (R00084, EC 2.5.1.61). Catalysed by hydroxymethylbilane synthase: hemC (FAZ90_00385).
Step 6: Hydroxymethylbilane => Uroporphyrinogen III. Hydroxymethylbilane <=> Uroporphyrinogen III + H2O (R03165, EC 4.2.1.75). Catalysed by uroporphyrinogen-III synthase: FAZ90_00380.
Step 7: Uroporphyrinogen III => Coproporphyrinogen III. Uroporphyrinogen III <=> Coproporphyrinogen III + 4 CO2 (R03197, EC 4.1.1.37). Catalysed by uroporphyrinogen decarboxylase: hemE (FAZ90_00845).
Step 8: Coproporphyrinogen III => Protoporphyrinogen IX. Coproporphyrinogen III + Oxygen <=> Protoporphyrinogen IX + 2 CO2 + 2 H2O (R03220, EC 1.3.3.3). Catalysed by coproporphyrinogen III oxidase: hemF (FAZ90_14895). Alternatively: Coproporphyrinogen III + 2 S-Adenosyl-L-methionine <=> Protoporphyrinogen IX + 2 CO2 + 2 L-Methionine + 2 5'-Deoxyadenosine (R06895, EC 1.3.98.3). Catalysed by oxygen-independent coproporphyrinogen III oxidase: hemN (FAZ90_14580).
Step 9: Protoporphyrinogen IX => Protoporphyrin. Protoporphyrinogen IX + 3 Quinone <=> Protoporphyrin + 3 Hydroquinone (R09489, EC 1.3.5.3). Catalysed by menaquinone-dependent protoporphyrinogen oxidase: hemG (FAZ90_00100).
Step 10: Protoporphyrin => Heme. Protoporphyrin + Fe2+ <=> Heme + 2 H+ (R00310, EC 4.98.1.1). Catalysed by protoporphyrin/coproporphyrin ferrochelatase: FAZ90_04250.

[Cobalamin biosynthesis, cobyrinate a,c-diamide => cobalamin (module M00122, complete in this genome)]
Step 1: Cob(II)yrinate a,c diamide => Adenosyl cobyrinate a,c diamide. 2 ATP + 2 Cob(II)yrinate a,c diamide + [Reduced NADPH---hemoprotein reductase] <=> 2 Triphosphate + 2 Adenosyl cobyrinate a,c diamide + [Oxidized NADPH---hemoprotein reductase] (R12184, EC 2.5.1.17). Catalysed by cob(I)alamin adenosyltransferase: cobO (FAZ90_05080).
Step 2: Adenosyl cobyrinate a,c diamide => Adenosyl cobyrinate hexaamide. Adenosyl cobyrinate a,c diamide + 4 L-Glutamine + 4 ATP + 4 H2O <=> Adenosyl cobyrinate hexaamide + 4 L-Glutamate + 4 Orthophosphate + 4 ADP (R05225, EC 6.3.5.10). Catalysed by adenosylcobyric acid synthase: FAZ90_21935.
Step 3: Adenosyl cobyrinate hexaamide => Adenosyl cobinamide. ATP + Adenosyl cobyrinate hexaamide + (R)-1-Aminopropan-2-ol <=> ADP + Orthophosphate + Adenosyl cobinamide (R07302, EC 6.3.1.10). Catalysed by adenosylcobinamide-phosphate synthase: FAZ90_12585.
Step 4: Adenosyl cobinamide => Adenosyl cobinamide phosphate. Adenosyl cobinamide + ATP <=> Adenosyl cobinamide phosphate + ADP (R05221, EC 2.7.1.156). Catalysed by adenosylcobinamide kinase / adenosylcobinamide-phosphate guanylyltransferase: cobU (FAZ90_08385). Alternatively: Adenosyl cobinamide + GTP <=> Adenosyl cobinamide phosphate + GDP (R06558, EC 2.7.1.156). Catalysed by adenosylcobinamide kinase / adenosylcobinamide-phosphate guanylyltransferase: cobU.
- Alternative to steps 3-4: Adenosyl cobyrinate hexaamide => Adenosyl cobinamide phosphate. Adenosyl cobyrinate hexaamide + D-1-Aminopropan-2-ol O-phosphate + ATP <=> Adenosyl cobinamide phosphate + ADP + Orthophosphate (R06529, EC 6.3.1.10). Catalysed by adenosylcobinamide-phosphate synthase: FAZ90_12585.
Step 5: Adenosyl cobinamide phosphate => Adenosine-GDP-cobinamide. Adenosyl cobinamide phosphate + GTP <=> Adenosine-GDP-cobinamide + Diphosphate (R05222, EC 2.7.7.62). Catalysed by adenosylcobinamide kinase / adenosylcobinamide-phosphate guanylyltransferase: cobU.
Step 6: New starting compound: Dimethylbenzimidazole => N1-(5-Phospho-alpha-D-ribosyl)-5,6-dimethylbenzimidazole. Nicotinate D-ribonucleotide + Dimethylbenzimidazole <=> Nicotinate + N1-(5-Phospho-alpha-D-ribosyl)-5,6-dimethylbenzimidazole + H+ (R04148, EC 2.4.2.21). Catalysed by nicotinate-nucleotide--dimethylbenzimidazole phosphoribosyltransferase: cobT (FAZ90_08395).
Step 7: N1-(5-Phospho-alpha-D-ribosyl)-5,6-dimethylbenzimidazole => alpha-Ribazole. N1-(5-Phospho-alpha-D-ribosyl)-5,6-dimethylbenzimidazole + H2O <=> alpha-Ribazole + Orthophosphate (R04594, EC 3.1.3.73). Catalysed by alpha-ribazole phosphatase: FAZ90_08380.
Step 8: Adenosine-GDP-cobinamide + alpha-Ribazole => Cobamide coenzyme. Cobamide coenzyme + GMP <=> Adenosine-GDP-cobinamide + alpha-Ribazole (R05223, EC 2.7.8.26). Catalysed by adenosylcobinamide-GDP ribazoletransferase: FAZ90_08390.

[Riboflavin biosynthesis, plants and bacteria, GTP => riboflavin/FMN/FAD (module M00125, complete in this genome)]
Step 1: GTP => 2,5-Diamino-6-(5-phospho-D-ribosylamino)pyrimidin-4(3H)-one. GTP + 4 H2O <=> Formate + 2,5-Diamino-6-(5-phospho-D-ribosylamino)pyrimidin-4(3H)-one + 2 Orthophosphate (R00425, EC 3.5.4.25). Catalysed by GTP cyclohydrolase II: FAZ90_06080; 3,4-dihydroxy 2-butanone 4-phosphate synthase / GTP cyclohydrolase II: FAZ90_03560.
Step 2: 2,5-Diamino-6-(5-phospho-D-ribosylamino)pyrimidin-4(3H)-one => 5-Amino-6-(5'-phosphoribosylamino)uracil. 2,5-Diamino-6-(5-phospho-D-ribosylamino)pyrimidin-4(3H)-one + H2O <=> 5-Amino-6-(5'-phosphoribosylamino)uracil + Ammonia (R03459, EC 3.5.4.26). Catalysed by diaminohydroxyphosphoribosylaminopyrimidine deaminase / 5-amino-6-(5-phosphoribosylamino)uracil reductase: ribD (FAZ90_03550).
Step 3: 5-Amino-6-(5'-phosphoribosylamino)uracil => 5-Amino-6-(5'-phospho-D-ribitylamino)uracil. 5-Amino-6-(5'-phospho-D-ribitylamino)uracil + NADP+ <=> 5-Amino-6-(5'-phosphoribosylamino)uracil + NADPH + H+ (R03458, EC 1.1.1.193). Catalysed by diaminohydroxyphosphoribosylaminopyrimidine deaminase / 5-amino-6-(5-phosphoribosylamino)uracil reductase: ribD.
Step 4: 5-Amino-6-(5'-phospho-D-ribitylamino)uracil => 5-Amino-6-(1-D-ribitylamino)uracil. 5-Amino-6-(5'-phospho-D-ribitylamino)uracil + H2O <=> 5-Amino-6-(1-D-ribitylamino)uracil + Orthophosphate (R07280, EC 3.1.3.104). Catalysed by FMN hydrolase / 5-amino-6-(5-phospho-D-ribitylamino)uracil phosphatase: yigB (FAZ90_00425).
Step 5: New starting compound: D-Ribulose 5-phosphate => L-3,4-Dihydroxybutan-2-one 4-phosphate. D-Ribulose 5-phosphate <=> L-3,4-Dihydroxybutan-2-one 4-phosphate + Formate (R07281, EC 4.1.99.12). Catalysed by 3,4-dihydroxy 2-butanone 4-phosphate synthase: FAZ90_16765; 3,4-dihydroxy 2-butanone 4-phosphate synthase / GTP cyclohydrolase II: FAZ90_03560.
Step 6: 5-Amino-6-(1-D-ribitylamino)uracil + L-3,4-Dihydroxybutan-2-one 4-phosphate => 6,7-Dimethyl-8-(D-ribityl)lumazine. 5-Amino-6-(1-D-ribitylamino)uracil + L-3,4-Dihydroxybutan-2-one 4-phosphate <=> 6,7-Dimethyl-8-(D-ribityl)lumazine + 2 H2O + Orthophosphate (R04457, EC 2.5.1.78). Catalysed by 6,7-dimethyl-8-ribityllumazine synthase: ribE (FAZ90_03565).
Step 7: 6,7-Dimethyl-8-(D-ribityl)lumazine => Riboflavin. 2 6,7-Dimethyl-8-(D-ribityl)lumazine <=> Riboflavin + 5-Amino-6-(1-D-ribitylamino)uracil (R00066, EC 2.5.1.9). Catalysed by riboflavin synthase: FAZ90_03555, FAZ90_07605.
Step 8: Riboflavin => FMN. ATP + Riboflavin <=> ADP + FMN (R00549, EC 2.7.1.26). Catalysed by riboflavin kinase / FMN adenylyltransferase: ribF (FAZ90_12340).
Step 9: FMN => FAD. ATP + FMN <=> Diphosphate + FAD (R00161, EC 2.7.7.2). Catalysed by riboflavin kinase / FMN adenylyltransferase: ribF.

[Menaquinone biosynthesis, chorismate (+ polyprenyl-PP) => menaquinol (module M00116, complete in this genome)]
Step 1: Chorismate <=> Isochorismate (R01717, EC 5.4.4.2). Catalysed by menaquinone-specific isochorismate synthase: FAZ90_10495.
Step 2: Isochorismate => 2-Succinyl-5-enolpyruvyl-6-hydroxy-3-cyclohexene-1-carboxylate. Isochorismate + 2-Oxoglutarate <=> 2-Succinyl-5-enolpyruvyl-6-hydroxy-3-cyclohexene-1-carboxylate + CO2 (R08165, EC 2.2.1.9). Catalysed by 2-succinyl-5-enolpyruvyl-6-hydroxy-3-cyclohexene-1-carboxylate synthase: FAZ90_10490.
Step 3: 2-Succinyl-5-enolpyruvyl-6-hydroxy-3-cyclohexene-1-carboxylate => (1R,6R)-6-Hydroxy-2-succinylcyclohexa-2,4-diene-1-carboxylate. 2-Succinyl-5-enolpyruvyl-6-hydroxy-3-cyclohexene-1-carboxylate <=> (1R,6R)-6-Hydroxy-2-succinylcyclohexa-2,4-diene-1-carboxylate + Pyruvate (R08166, EC 4.2.99.20). Catalysed by 2-succinyl-6-hydroxy-2,4-cyclohexadiene-1-carboxylate synthase: menH (FAZ90_10485).
Step 4: (1R,6R)-6-Hydroxy-2-succinylcyclohexa-2,4-diene-1-carboxylate => 2-Succinylbenzoate. 2-Succinylbenzoate + H2O <=> (1R,6R)-6-Hydroxy-2-succinylcyclohexa-2,4-diene-1-carboxylate (R04031, EC 4.2.1.113). Catalysed by o-succinylbenzoate synthase: menC (FAZ90_10475).
Step 5: 2-Succinylbenzoate => 2-Succinylbenzoyl-CoA. ATP + 2-Succinylbenzoate + CoA <=> AMP + Diphosphate + 2-Succinylbenzoyl-CoA (R04030, EC 6.2.1.26). Catalysed by o-succinylbenzoate---CoA ligase: menE (FAZ90_10470).
Step 6: 2-Succinylbenzoyl-CoA => 1,4-Dihydroxy-2-naphthoyl-CoA. 2-Succinylbenzoyl-CoA <=> 1,4-Dihydroxy-2-naphthoyl-CoA + H2O (R07263, EC 4.1.3.36). Catalysed by naphthoate synthase: menB (FAZ90_10480).
Step 7: 1,4-Dihydroxy-2-naphthoyl-CoA => 1,4-Dihydroxy-2-naphthoate. 1,4-Dihydroxy-2-naphthoyl-CoA + H2O <=> 1,4-Dihydroxy-2-naphthoate + CoA (R07262, EC 3.1.2.28). Catalysed by 1,4-dihydroxy-2-naphthoyl-CoA hydrolase: FAZ90_22175.
Step 8: 1,4-Dihydroxy-2-naphthoate + all-trans-Polyprenyl diphosphate => Demethylmenaquinol. all-trans-Polyprenyl diphosphate + 1,4-Dihydroxy-2-naphthoate <=> Demethylmenaquinol + Diphosphate + CO2 (R10757, EC 2.5.1.74). Catalysed by 1,4-dihydroxy-2-naphthoate polyprenyltransferase: FAZ90_01115.
Step 9: Demethylmenaquinol => Menaquinol. Demethylmenaquinol + S-Adenosyl-L-methionine <=> Menaquinol + S-Adenosyl-L-homocysteine (R09736, EC 2.1.1.163). Catalysed by demethylmenaquinone methyltransferase / 2-methoxy-6-polyprenyl-1,4-benzoquinol methylase: ubiE (FAZ90_14660).

[Ubiquinone biosynthesis, prokaryotes, chorismate (+ polyprenyl-PP) => ubiquinol (module M00117, complete in this genome)]
Step 1: Chorismate <=> 4-Hydroxybenzoate. 4-Hydroxybenzoate + Pyruvate <=> Chorismate (R01302, EC 4.1.3.40). Catalysed by chorismate lyase: FAZ90_00585.
Step 2: 4-Hydroxybenzoate + all-trans-Polyprenyl diphosphate => 4-Hydroxy-3-polyprenylbenzoate. all-trans-Polyprenyl diphosphate + 4-Hydroxybenzoate <=> 4-Hydroxy-3-polyprenylbenzoate + Diphosphate (R05000, EC 2.5.1.39). Catalysed by 4-hydroxybenzoate polyprenyltransferase: FAZ90_00590.
Step 3: 4-Hydroxy-3-polyprenylbenzoate => 2-Polyprenylphenol. 2-Polyprenylphenol + CO2 <=> 4-Hydroxy-3-polyprenylbenzoate (R04985, EC 4.1.1.98). Catalysed by 4-hydroxy-3-polyprenylbenzoate decarboxylase: ubiD (FAZ90_00305); flavin prenyltransferase: FAZ90_01755.
Step 4: 2-Polyprenylphenol => 2-Polyprenyl-6-hydroxyphenol. 2-Polyprenylphenol + NADPH + H+ + Oxygen <=> 2-Polyprenyl-6-hydroxyphenol + NADP+ + H2O (R08768, EC 1.14.13.240). Catalysed by 2-polyprenylphenol 6-hydroxylase: FAZ90_02300.
Step 5: 2-Polyprenyl-6-hydroxyphenol => 2-Polyprenyl-6-methoxyphenol. 2-Polyprenyl-6-hydroxyphenol + S-Adenosyl-L-methionine <=> 2-Polyprenyl-6-methoxyphenol + S-Adenosyl-L-homocysteine (R08769, EC 2.1.1.222). Catalysed by 2-polyprenyl-6-hydroxyphenyl methylase / 3-demethylubiquinone-9 3-methyltransferase: ubiG (FAZ90_06025).
Step 6: 2-Polyprenyl-6-methoxyphenol => 2-Methoxy-6-all-trans-polyprenyl-1,4-benzoquinol. 2-Polyprenyl-6-methoxyphenol + Oxygen <=> 2-Methoxy-6-all-trans-polyprenyl-1,4-benzoquinol + H2O (R12658, EC 1.14.13.-). Catalysed by 2-octaprenyl-6-methoxyphenol hydroxylase: ubiH (FAZ90_02295).
Step 7: 2-Methoxy-6-all-trans-polyprenyl-1,4-benzoquinol => 5-Methoxy-2-methyl-3-(all-trans-polyprenyl)benzene-1,4-diol. S-Adenosyl-L-methionine + 2-Methoxy-6-all-trans-polyprenyl-1,4-benzoquinol <=> S-Adenosyl-L-homocysteine + 5-Methoxy-2-methyl-3-(all-trans-polyprenyl)benzene-1,4-diol (R09737, EC 2.1.1.201). Catalysed by demethylmenaquinone methyltransferase / 2-methoxy-6-polyprenyl-1,4-benzoquinol methylase: ubiE.
Step 8: 5-Methoxy-2-methyl-3-(all-trans-polyprenyl)benzene-1,4-diol => 3-Demethylubiquinol. 5-Methoxy-2-methyl-3-(all-trans-polyprenyl)benzene-1,4-diol + Reduced acceptor + Oxygen <=> 3-Demethylubiquinol + Acceptor + H2O (R12067, EC 1.14.99.60). Catalysed by 3-demethoxyubiquinol 3-hydroxylase: FAZ90_11375.
Step 9: 3-Demethylubiquinol => Ubiquinol. S-Adenosyl-L-methionine + 3-Demethylubiquinol <=> S-Adenosyl-L-homocysteine + Ubiquinol (R12657, EC 2.1.1.64). Catalysed by 2-polyprenyl-6-hydroxyphenyl methylase / 3-demethylubiquinone-9 3-methyltransferase: ubiG.

[Tetrahydrofolate biosynthesis, GTP => THF (module M00126, complete in this genome)]
Step 1: GTP => Formamidopyrimidine nucleoside triphosphate. GTP + H2O <=> Formamidopyrimidine nucleoside triphosphate (R00428, EC 3.5.4.16). Catalysed by GTP cyclohydrolase IA: folE (FAZ90_17090), folE (FAZ90_20550).
Step 2: Formamidopyrimidine nucleoside triphosphate => 2,5-Diaminopyrimidine nucleoside triphosphate. Formamidopyrimidine nucleoside triphosphate + H2O <=> 2,5-Diaminopyrimidine nucleoside triphosphate + Formate (R05046, EC 3.5.4.16). Catalysed by GTP cyclohydrolase IA: folE.
Step 3: 2,5-Diaminopyrimidine nucleoside triphosphate <=> 2,5-Diamino-6-(5'-triphosphoryl-3',4'-trihydroxy-2'-oxopentyl)-amino-4-oxopyrimidine (R05048, EC 3.5.4.16). Catalysed by GTP cyclohydrolase IA: folE.
Step 4: 2,5-Diamino-6-(5'-triphosphoryl-3',4'-trihydroxy-2'-oxopentyl)-amino-4-oxopyrimidine => 7,8-Dihydroneopterin 3'-triphosphate. 7,8-Dihydroneopterin 3'-triphosphate + H2O <=> 2,5-Diamino-6-(5'-triphosphoryl-3',4'-trihydroxy-2'-oxopentyl)-amino-4-oxopyrimidine (R04639, EC 3.5.4.16). Catalysed by GTP cyclohydrolase IA: folE.
Step 5: 7,8-Dihydroneopterin 3'-triphosphate => Dihydroneopterin phosphate. 7,8-Dihydroneopterin 3'-triphosphate + H2O <=> Dihydroneopterin phosphate + Diphosphate (R04638, EC 3.6.1.67). Catalysed by dihydroneopterin triphosphate diphosphatase: FAZ90_16495.
Step 6: Dihydroneopterin phosphate => 7,8-Dihydroneopterin. Reaction R04621. No gene is listed for this step.
- Alternative to steps 5-6: 7,8-Dihydroneopterin 3'-triphosphate => 7,8-Dihydroneopterin. 7,8-Dihydroneopterin 3'-triphosphate + 3 H2O <=> 7,8-Dihydroneopterin + 3 Orthophosphate (R04620, EC 3.1.3.1). Catalysed by alkaline phosphatase: FAZ90_04675.
Step 7: 7,8-Dihydroneopterin => 6-(Hydroxymethyl)-7,8-dihydropterin. 7,8-Dihydroneopterin <=> Glycolaldehyde + 6-(Hydroxymethyl)-7,8-dihydropterin (R03504, EC 4.1.2.25). Catalysed by 7,8-dihydroneopterin aldolase/epimerase/oxygenase: folB (FAZ90_12895).
Step 8: 6-(Hydroxymethyl)-7,8-dihydropterin => 6-Hydroxymethyl-7,8-dihydropterin diphosphate. ATP + 6-(Hydroxymethyl)-7,8-dihydropterin <=> AMP + 6-Hydroxymethyl-7,8-dihydropterin diphosphate (R03503, EC 2.7.6.3). Catalysed by 2-amino-4-hydroxy-6-hydroxymethyldihydropteridine diphosphokinase: folK (FAZ90_02865), folK (FAZ90_12890), folK (FAZ90_17100).
Step 9: From the product of step 7: 6-(Hydroxymethyl)-7,8-dihydropterin => Dihydropteroate. 6-(Hydroxymethyl)-7,8-dihydropterin + 4-Aminobenzoate <=> Dihydropteroate + H2O (R03066, EC 2.5.1.15). Catalysed by dihydropteroate synthase: folP (FAZ90_03075).
Step 10: From the product of step 8: 6-Hydroxymethyl-7,8-dihydropterin diphosphate => Dihydropteroate. 6-Hydroxymethyl-7,8-dihydropterin diphosphate + 4-Aminobenzoate <=> Diphosphate + Dihydropteroate (R03067, EC 2.5.1.15). Catalysed by dihydropteroate synthase: folP.
Step 11: Dihydropteroate => Dihydrofolate. ATP + Dihydropteroate + L-Glutamate <=> ADP + Orthophosphate + Dihydrofolate (R02237, EC 6.3.2.12, 6.3.2.17). Catalysed by dihydrofolate synthase / folylpolyglutamate synthase: folC (FAZ90_04605).
Step 12: Dihydrofolate <=> Tetrahydrofolate. Tetrahydrofolate + NAD+ <=> Dihydrofolate + NADH + H+ (R00936, EC 1.5.1.3). Catalysed by dihydrofolate reductase: folA (FAZ90_13090). Alternatively: Tetrahydrofolate + NADP+ <=> Dihydrofolate + NADPH + H+ (R00939, EC 1.5.1.3). Catalysed by dihydrofolate reductase: folA.

[Thiamine biosynthesis, prokaryotes, AIR (+ DXP/tyrosine) => TMP/TPP (module M00127, complete in this genome)]
Step 1: Sulfur-carrier protein => Adenylyl-[sulfur-carrier protein]. Sulfur-carrier protein + ATP <=> Adenylyl-[sulfur-carrier protein] + Diphosphate (R07459, EC 2.7.7.73). Catalysed by sulfur carrier protein ThiS adenylyltransferase: FAZ90_00170.
Step 2: Adenylyl-[sulfur-carrier protein] => Thiocarboxy-[sulfur-carrier protein]. [Enzyme]-S-sulfanylcysteine + Adenylyl-[sulfur-carrier protein] + Reduced acceptor <=> AMP + Thiocarboxy-[sulfur-carrier protein] + [Enzyme]-cysteine + Acceptor (R07461, EC 2.8.1.4). Catalysed by tRNA uracil 4-sulfurtransferase: thiI (FAZ90_03615).
Step 3: New starting compound: L-Tyrosine => Iminoglycine. L-Tyrosine + S-Adenosyl-L-methionine + Reduced acceptor <=> Iminoglycine + 4-Cresol + 5'-Deoxyadenosine + L-Methionine + Acceptor (R10246, EC 4.1.99.19). Catalysed by 2-iminoacetate synthase: thiH (FAZ90_00185).
Step 4: 1-Deoxy-D-xylulose 5-phosphate + Iminoglycine + Thiocarboxy-[sulfur-carrier protein] => 2-[(2R,5Z)-2-Carboxy-4-methylthiazol-5(2H)-ylidene]ethyl phosphate. 1-Deoxy-D-xylulose 5-phosphate + Iminoglycine + Thiocarboxy-[sulfur-carrier protein] <=> 2-[(2R,5Z)-2-Carboxy-4-methylthiazol-5(2H)-ylidene]ethyl phosphate + Sulfur-carrier protein + 2 H2O (R10247, EC 2.8.1.10). Catalysed by thiazole synthase: FAZ90_00180.
Step 5: 2-[(2R,5Z)-2-Carboxy-4-methylthiazol-5(2H)-ylidene]ethyl phosphate => 2-(2-Carboxy-4-methylthiazol-5-yl)ethyl phosphate. Reaction R09977. No gene is listed for this step.
Step 6: New starting compound: Aminoimidazole ribotide => 4-Amino-2-methyl-5-(phosphooxymethyl)pyrimidine. Aminoimidazole ribotide + S-Adenosyl-L-methionine <=> 4-Amino-2-methyl-5-(phosphooxymethyl)pyrimidine + 5'-Deoxyadenosine + L-Methionine + Formate + CO (R03472, EC 4.1.99.17). Catalysed by phosphomethylpyrimidine synthase: thiC (FAZ90_00160).
Step 7: 4-Amino-2-methyl-5-(phosphooxymethyl)pyrimidine => 4-Amino-5-hydroxymethyl-2-methylpyrimidine diphosphate. ATP + 4-Amino-2-methyl-5-(phosphooxymethyl)pyrimidine <=> ADP + 4-Amino-5-hydroxymethyl-2-methylpyrimidine diphosphate (R04509, EC 2.7.4.7). Catalysed by hydroxymethylpyrimidine/phosphomethylpyrimidine kinase: thiD (FAZ90_20340).
Step 8: 4-Amino-5-hydroxymethyl-2-methylpyrimidine diphosphate + 2-(2-Carboxy-4-methylthiazol-5-yl)ethyl phosphate => Thiamin monophosphate. 4-Amino-5-hydroxymethyl-2-methylpyrimidine diphosphate + 2-(2-Carboxy-4-methylthiazol-5-yl)ethyl phosphate <=> Thiamin monophosphate + Diphosphate + CO2 (R10712, EC 2.5.1.3). Catalysed by thiamine-phosphate pyrophosphorylase: thiE (FAZ90_20375).
Step 9: Thiamin monophosphate => Thiamin diphosphate. ATP + Thiamin monophosphate <=> ADP + Thiamin diphosphate (R00617, EC 2.7.4.16). Catalysed by thiamine-monophosphate kinase: thiL (FAZ90_03575).

[Ubiquinone biosynthesis, O2-independent, prokaryotes, chorismate (+ polyprenyl-PP) => ubiquinol (module M00989, complete in this genome)]
Step 1: Chorismate <=> 4-Hydroxybenzoate. Reaction R01302 (FAZ90_00585), as in step 1 of module M00117.
Step 2: 4-Hydroxybenzoate + all-trans-Polyprenyl diphosphate => 4-Hydroxy-3-polyprenylbenzoate. Reaction R05000 (FAZ90_00590), as in step 2 of module M00117.
Step 3: 4-Hydroxy-3-polyprenylbenzoate => 2-Polyprenylphenol. Reaction R04985 (ubiD, FAZ90_01755), as in step 3 of module M00117.
Step 4: 2-Polyprenylphenol => 2-Polyprenyl-6-hydroxyphenol. 2-Polyprenylphenol + Prephenate + Acceptor <=> 2-Polyprenyl-6-hydroxyphenol + Phenylpyruvate + CO2 + Reduced acceptor (R13439, EC 1.97.1.15). Catalysed by 2-(all-trans-polyprenyl)phenol 6-hydroxylase (prephenate) UbiU: FAZ90_03160; 2-(all-trans-polyprenyl)phenol 6-hydroxylase (prephenate) UbiV: FAZ90_03155.
Step 5: 2-Polyprenyl-6-hydroxyphenol => 2-Polyprenyl-6-methoxyphenol. Reaction R08769 (ubiG), as in step 5 of module M00117.
Step 6: 2-Polyprenyl-6-methoxyphenol => 2-Methoxy-6-all-trans-polyprenyl-1,4-benzoquinol. 2-Polyprenyl-6-methoxyphenol + Prephenate + Acceptor <=> 2-Methoxy-6-all-trans-polyprenyl-1,4-benzoquinol + Phenylpyruvate + CO2 + Reduced acceptor (R13440, EC 1.97.1.15). Catalysed by 2-(all-trans-polyprenyl)phenol 6-hydroxylase (prephenate) UbiU: FAZ90_03160; 2-(all-trans-polyprenyl)phenol 6-hydroxylase (prephenate) UbiV: FAZ90_03155.
Step 7: 2-Methoxy-6-all-trans-polyprenyl-1,4-benzoquinol => 5-Methoxy-2-methyl-3-(all-trans-polyprenyl)benzene-1,4-diol. Reaction R09737 (ubiE), as in step 7 of module M00117.
Step 8: 5-Methoxy-2-methyl-3-(all-trans-polyprenyl)benzene-1,4-diol => 3-Demethylubiquinol. 5-Methoxy-2-methyl-3-(all-trans-polyprenyl)benzene-1,4-diol + Prephenate + Acceptor <=> 3-Demethylubiquinol + Phenylpyruvate + CO2 + Reduced acceptor (R13441, EC 1.97.1.15). Catalysed by 2-(all-trans-polyprenyl)phenol 6-hydroxylase (prephenate) UbiU: FAZ90_03160; 2-(all-trans-polyprenyl)phenol 6-hydroxylase (prephenate) UbiV: FAZ90_03155.
Step 9: 3-Demethylubiquinol => Ubiquinol. Reaction R12657 (ubiG), as in step 9 of module M00117.

[Pyridoxal phosphate biosynthesis, erythrose-4P => pyridoxal-P (module M00124, complete in this genome)]
Step 1: D-Erythrose 4-phosphate <=> 4-Phospho-D-erythronate. D-Erythrose 4-phosphate + NAD+ + H2O <=> 4-Phospho-D-erythronate + NADH + H+ (R01825, EC 1.2.1.72). Catalysed by D-erythrose 4-phosphate dehydrogenase: FAZ90_02230.
Step 2: 4-Phospho-D-erythronate <=> 2-Oxo-3-hydroxy-4-phosphobutanoate. 4-Phospho-D-erythronate + NAD+ <=> 2-Oxo-3-hydroxy-4-phosphobutanoate + NADH + H+ (R04210, EC 1.1.1.290). Catalysed by erythronate-4-phosphate dehydrogenase: FAZ90_04575.
Step 3: 2-Oxo-3-hydroxy-4-phosphobutanoate <=> O-Phospho-4-hydroxy-L-threonine. O-Phospho-4-hydroxy-L-threonine + 2-Oxoglutarate <=> 2-Oxo-3-hydroxy-4-phosphobutanoate + L-Glutamate (R05085, EC 2.6.1.52). Catalysed by phosphoserine aminotransferase: serC (FAZ90_09040).
Step 4: O-Phospho-4-hydroxy-L-threonine => 2-Amino-3-oxo-4-phosphonooxybutyrate. O-Phospho-4-hydroxy-L-threonine + NAD+ <=> 2-Amino-3-oxo-4-phosphonooxybutyrate + NADH + H+ (R05681, EC 1.1.1.262). Catalysed by 4-hydroxythreonine-4-phosphate dehydrogenase: pdxA (FAZ90_13070).
Step 5: 2-Amino-3-oxo-4-phosphonooxybutyrate => 3-Amino-2-oxopropyl phosphate. 2-Amino-3-oxo-4-phosphonooxybutyrate <=> 3-Amino-2-oxopropyl phosphate + CO2 (R07406, EC 1.1.1.262). Catalysed by 4-hydroxythreonine-4-phosphate dehydrogenase: pdxA.
Step 6: 3-Amino-2-oxopropyl phosphate => Pyridoxine phosphate. 3-Amino-2-oxopropyl phosphate + 1-Deoxy-D-xylulose 5-phosphate <=> Pyridoxine phosphate + Orthophosphate + 2 H2O (R05838, EC 2.6.99.2). Catalysed by pyridoxine 5-phosphate synthase: pdxJ (FAZ90_02380).
Step 7: Pyridoxine phosphate => Pyridoxal phosphate. Pyridoxine phosphate + Oxygen <=> Hydrogen peroxide + Pyridoxal phosphate (R00278, EC 1.4.3.5). Catalysed by pyridoxamine 5'-phosphate oxidase: pdxH (FAZ90_18320).

[De novo pyrimidine biosynthesis, glutamine (+ PRPP) => UMP (module M00051, complete in this genome)]
Step 1: L-Glutamine => Carbamoyl phosphate. 2 ATP + L-Glutamine + HCO3- + H2O <=> 2 ADP + Orthophosphate + L-Glutamate + Carbamoyl phosphate (R00575, EC 6.3.5.5). Catalysed by carbamoyl-phosphate synthase large subunit: carB (FAZ90_12610); carbamoyl-phosphate synthase small subunit: carA (FAZ90_12615).
